Pathway: Nucleotide metabolism - Deferrivibrio metallireducens V6Fe1
KEGG pathway dmf01232
Organism: Deferrivibrio metallireducens V6Fe1
Genes are placed on KEGG's reference pathway by orthology. The organism may not use every step.
Only part of this genome's gene assignments is listed here.
Class: Pathway map

Reactions:
Xanthosine 5'-phosphate => GMP. ATP + Xanthosine 5'-phosphate + Ammonia <=> AMP + Diphosphate + GMP (R01230, EC 6.3.5.2). Catalysed by GMP synthase (glutamine-hydrolysing): guaA (DSN97_02200).
Xanthosine 5'-phosphate => GMP. ATP + Xanthosine 5'-phosphate + L-Glutamine + H2O <=> AMP + Diphosphate + GMP + L-Glutamate (R01231, EC 6.3.5.2). Catalysed by GMP synthase (glutamine-hydrolysing): guaA.
Hypoxanthine => IMP. IMP + Diphosphate <=> Hypoxanthine + 5-Phospho-alpha-D-ribose 1-diphosphate (R01132, EC 2.4.2.8). Catalysed by hypoxanthine phosphoribosyltransferase: hpt (DSN97_07405).
Guanine => GMP. GMP + Diphosphate <=> Guanine + 5-Phospho-alpha-D-ribose 1-diphosphate (R01229, EC 2.4.2.8). Catalysed by hypoxanthine phosphoribosyltransferase: hpt.
dTTP => dTMP. dTTP + H2O <=> dTMP + Diphosphate (R11323, EC 3.6.1.9, 3.6.1.-). Catalysed by nucleoside triphosphate diphosphatase: mazG (DSN97_06450); nucleoside triphosphate pyrophosphatase: maf (DSN97_08800).
Xanthine => Xanthosine 5'-phosphate. Xanthosine 5'-phosphate + Diphosphate <=> Xanthine + 5-Phospho-alpha-D-ribose 1-diphosphate (R02142, EC 2.4.2.8). Catalysed by hypoxanthine phosphoribosyltransferase: hpt.
ATP => AMP. ATP + H2O <=> AMP + Diphosphate (R00087, EC 3.6.1.9). Catalysed by nucleoside triphosphate diphosphatase: mazG.
GTP => GMP. GTP + H2O <=> GMP + Diphosphate (R00426, EC 3.6.1.9). Catalysed by nucleoside triphosphate diphosphatase: mazG.
UTP => UMP. UTP + H2O <=> UMP + Diphosphate (R00662, EC 3.6.1.9, 3.6.1.-). Catalysed by nucleoside triphosphate diphosphatase: mazG; nucleoside triphosphate pyrophosphatase: maf.
CTP => CMP. CTP + H2O <=> CMP + Diphosphate (R00515, EC 3.6.1.9, 3.6.1.-). Catalysed by nucleoside triphosphate diphosphatase: mazG; nucleoside triphosphate pyrophosphatase: maf.
